salinosporamide A biosynthesis in an organism or community that the file does not name
Subsystem of SRR22360833_bin.19 (ParkinsonLab/Chicken_microbiome), a genome-scale metabolic model of an organism or community that the file does not name. It holds 11 reactions and 1 gene.

1. Adenosine:phosphate alpha-D-ribosyltransferase, EC 2.4.2.1
   Phosphate + Adenosine ⇌ Adenine + Ribose 1-phosphate  (cytosol)
   Genes: k141_39875_36173_36961

2. Deoxyadenosine:orthophosphate ribosyltransferase, EC 2.4.2.1
   Phosphate + Deoxyadenosine ⇌ Adenine + deoxyribose-1-phosphate  (cytosol)
   Genes: k141_39875_36173_36961

3. Deoxyguanosine:orthophosphate ribosyltransferase, EC 2.4.2.1
   Phosphate + Deoxyguanosine ⇌ Guanine + deoxyribose-1-phosphate  (cytosol)
   Genes: k141_39875_36173_36961

4. guanosine:phosphate alpha-D-ribosyltransferase, EC 2.4.2.1
   Phosphate + Guanosine ⇌ Guanine + Ribose 1-phosphate  (cytosol)
   Genes: k141_39875_36173_36961

5. inosine:phosphate alpha-D-ribosyltransferase, EC 2.4.2.1
   Phosphate + Inosine ⇌ HYXN + Ribose 1-phosphate  (cytosol)
   Genes: k141_39875_36173_36961

6. Deoxyinosine:orthophosphate ribosyltransferase, EC 2.4.2.1
   Phosphate + Deoxyinosine ⇌ HYXN + deoxyribose-1-phosphate  (cytosol)
   Genes: k141_39875_36173_36961

7. deoxyuridine:orthophosphate 2-deoxy-D-ribosyltransferase, EC 2.4.2.1
   Phosphate + Deoxyuridine ⇌ Uracil + deoxyribose-1-phosphate  (cytosol)
   Genes: k141_39875_36173_36961

8. purine-nucleoside:phosphate ribosyltransferase, EC 2.4.2.1
   Phosphate + Nebularine ⇌ Ribose 1-phosphate + Purine  (cytosol)
   Genes: k141_39875_36173_36961

9. N-Ribosylnicotinamide:orthophosphate ribosyltransferase, EC 2.4.2.1
   Phosphate + N-Ribosylnicotinamide → H+ + Ribose 1-phosphate + Nicotinamide  (cytosol)
   Genes: k141_39875_36173_36961

10. Nicotinate D-ribonucleoside:orthophosphate ribosyltransferase, EC 2.4.2.1
   Phosphate + Nicotinate D-ribonucleoside → H+ + Ribose 1-phosphate + Niacin  (cytosol)
   Genes: k141_39875_36173_36961

11. Xanthosine:orthophosphate ribosyltransferase, EC 2.4.2.1
   Phosphate + Xanthosine → Ribose 1-phosphate + XAN  (cytosol)
   Genes: k141_39875_36173_36961